525328.13 (emmamglass/bacterialvaginosis_interactions): Selenocompound metabolism
Organism: Lactobacillus iners DSM 13335
4 reactions and 10 genes.
The model file names no subsystems; reactions are grouped by the subsystem or pathway that their identifiers have in BiGG, VMH, KEGG or MetaCyc, so a group may be only a fragment of its pathway.
The model names genes by KEGG entries, such as pmob:HG718_01310. These are probably homologs, not this organism's own genes.

reaction | equation | compartment | EC | gene rule | PMID
ATP:selenate adenylyltransferase | Selenate + ATP <=> PPi + Adenylylselenate | cytosol | 2.7.7.4 | pmob:HG718_01310 or sno:Snov_3279 or rpc:RPC_4017 or rpe:RPE_1761 or pcay:FRD00_13355 | -
5-methyltetrahydropteroyltri-L-glutamate:L-selenohomocysteine Se-methyltransferase | 5-Methyltetrahydropteroyltri-L-glutamate + Selenohomocysteine <=> Tetrahydropteroyltri-L-glutamate + Selenomethionine | cytosol | 2.1.1.13, 2.1.1.14 | daa:AKL17_2636 | -
Hydrogen selenide:NADP+ oxidoreductase | Selenite + 3 NADPH + 4 H+ <=> Selenide + 3 H2O + 3 NADP | cytosol | 1.8.1.-, 1.8.1.9 | elb:VO54_00427 or ljh:LJP_1301c or fin:KQS_00810 or rha:RHA1_ro08878 | -
methaneselenol:NADP+ oxidoreductase | Methylselenic acid + 2 NADPH + 3 H+ <=> Methaneselenol + 2 H2O + 2 NADP | cytosol | 1.8.1.9 | elb:VO54_00427 or ljh:LJP_1301c or fin:KQS_00810 or rha:RHA1_ro08878 | -